Transport, extracellular in an organism or community that the file does not name
Subsystem of SRR9220731.asm1 (Gibbons-Lab/2021_microbiome_course_data), a genome-scale metabolic model of an organism or community that the file does not name. It holds 45 reactions and 28 genes.
The model file names no subsystems; reactions are grouped by the subsystem or pathway that their identifiers have in BiGG, VMH, KEGG or MetaCyc, so a group may be only a fragment of its pathway.

1. L arabinitol transport via passive diffusion
   L Arabinitol [extracellular space] ⇌ L Arabinitol [cytosol]

2. 4 aminobutyrate reversible transport in via proton symport
   4-Aminobutanoate [extracellular space] + H+ [extracellular space] → 4-Aminobutanoate [cytosol] + H+ [cytosol]
   Genes: k141_47_14

3. Acetaldehyde reversible transport
   Acetaldehyde [extracellular space] ⇌ Acetaldehyde [cytosol]
   Genes: none (spontaneous)

4. N-acetyl-D-mannosamine transport via PTS
   N-Acetyl-D-mannosamine [extracellular space] + Phosphoenolpyruvate [cytosol] → N-Acetyl-D-mannosamine 6-phosphate [cytosol] + Pyruvate [cytosol]
   Genes: k141_65_10

5. N-acetylneuraminate proton symport
   N-Acetylneuraminate [extracellular space] + H+ [extracellular space] → N-Acetylneuraminate [cytosol] + H+ [cytosol]
   Genes: k141_58_16

6. 2 oxoglutarate reversible transport via symport
   2-Oxoglutarate [extracellular space] + H+ [extracellular space] → 2-Oxoglutarate [cytosol] + H+ [cytosol]
   Genes: k141_40_8 or k141_44_120

7. L alanine reversible transport via proton symport
   L-Alanine [extracellular space] + H+ [extracellular space] → L-Alanine [cytosol] + H+ [cytosol]
   Genes: k141_27_21

8. Alanine-Sodium symporter
   L-Alanine [extracellular space] + Sodium [extracellular space] → L-Alanine [cytosol] + Sodium [cytosol]
   Genes: k141_23_23 or k141_27_21 or k141_64_156

9. L arganine reversible transport via proton symport
   L-Arginine [extracellular space] + H+ [extracellular space] → L-Arginine [cytosol] + H+ [cytosol]
   Genes: k141_47_14 or k141_64_156

10. ARGtiDF
   L-Arginine [extracellular space] ⇌ L-Arginine [cytosol]
   Genes: k141_23_23 or k141_64_156

11. CAATPS
   ATP [cytosol] + 2 Calcium [cytosol] + H2O [cytosol] → ADP [cytosol] + 2 Calcium [extracellular space] + H+ [extracellular space] + Phosphate [cytosol]
   Genes: k141_64_42

12. CO2 transporter via diffusion
   CO2 [extracellular space] ⇌ CO2 [cytosol]
   Genes: none (spontaneous)

13. Deoxyribose transport via ABC system
   ATP [cytosol] + Deoxyribose [extracellular space] + H2O [cytosol] → ADP [cytosol] + Deoxyribose [cytosol] + H+ [cytosol] + Phosphate [cytosol]
   Genes: k141_44_96 and k141_44_99 and k141_55_12

14. Ethanolamine transport via diffusion  extracellular
   Ethanolamine [extracellular space] ⇌ Ethanolamine [cytosol]

15. Iron  II  transport
   Fe2+ [extracellular space] → Fe2+ [cytosol]
   Genes: k141_15_7

16. Transport of N-Formimidoyl-L-Glutamate
   N-Formimidoyl-L-glutamate [cytosol] ⇌ N-Formimidoyl-L-glutamate [extracellular space]

17. Glycoaldehydye reversible transport
   Glycolaldehyde [extracellular space] ⇌ Glycolaldehyde [cytosol]

18. Glyceraldehyde facilitated diffusion
   D-Glyceraldehyde [extracellular space] ⇌ D-Glyceraldehyde [cytosol]
   Genes: k141_65_11

19. Glycolate transport via diffusion
   Glycolate [extracellular space] ⇌ Glycolate [cytosol]

20. Glycerol transport via channel
   Glycerol [cytosol] ⇌ Glycerol [extracellular space]
   Genes: k141_65_11

21. Glycine reversible transport via proton symport
   Glycine [extracellular space] + H+ [extracellular space] → Glycine [cytosol] + H+ [cytosol]
   Genes: k141_27_17 or k141_27_21

22. Guanine reversible transport via proton symport
   Guanine [extracellular space] + H+ [extracellular space] → Guanine [cytosol] + H+ [cytosol]
   Genes: k141_23_7

23. H2O transport via diffusion
   H2O [extracellular space] ⇌ H2O [cytosol]
   Genes: k141_12_24 or k141_65_11 (can also be spontaneous)

24. Hypoxanthine reversible transport via proton symport
   H+ [extracellular space] + Hypoxanthine [extracellular space] → H+ [cytosol] + Hypoxanthine [cytosol]
   Genes: k141_23_7

25. Potassium reversible transport  via proton symport
   H+ [extracellular space] + Potassium [extracellular space] → H+ [cytosol] + Potassium [cytosol]
   Genes: k141_64_50 or k141_64_51 or (k141_64_50 and k141_64_51)

26. L lysine reversible transport via proton symport
   H+ [extracellular space] + L-Lysine [extracellular space] → H+ [cytosol] + L-Lysine [cytosol]
   Genes: k141_47_14

27. LYStiDF
   L-Lysine [extracellular space] ⇌ L-Lysine [cytosol]
   Genes: k141_23_23 or k141_46_3 or k141_47_14 or k141_64_156

28. Maltotetraose transport via ABC system, EC 3.6.3
   ATP [cytosol] + H2O [cytosol] + Maltotetraose [extracellular space] → ADP [cytosol] + H+ [cytosol] + Maltotetraose [cytosol] + Phosphate [cytosol]
   Genes: k141_23_97

29. Maltose transport in via proton symport
   H+ [extracellular space] + Maltose [extracellular space] → H+ [cytosol] + Maltose [cytosol]
   Genes: k141_58_16

30. D mannose transport in via proton symport
   H+ [extracellular space] + D-Mannose [extracellular space] → H+ [cytosol] + D-Mannose [cytosol]
   Genes: k141_23_89 or k141_58_16

31. Sodium proton antiporter  HNA is 11
   H+ [extracellular space] + Sodium [cytosol] → H+ [cytosol] + Sodium [extracellular space]
   Genes: k141_19_5 or k141_36_24

32. Nicotinamide acid uptake
   Nicotinamide [extracellular space] ⇌ Nicotinamide [cytosol]

33. Ammonia reversible transport
   Ammonium [extracellular space] ⇌ Ammonium [cytosol]
   Genes: k141_40_95

34. Phenylacetaldehyde transport  extracellular
   Phenylacetaldehyde [cytosol] ⇌ Phenylacetaldehyde [extracellular space]

35. Heme transport
   Protoheme [extracellular space] ⇌ Protoheme [cytosol]

36. Phosphate reversible transport via symport
   H+ [extracellular space] + Phosphate [extracellular space] → H+ [cytosol] + Phosphate [cytosol]
   Genes: k141_36_63

37. L proline reversible transport via proton symport
   H+ [extracellular space] + L-Proline [extracellular space] → H+ [cytosol] + L-Proline [cytosol]
   Genes: k141_11_8 or k141_27_17 or k141_44_120

38. Na+/Proline-L symporter
   Sodium [extracellular space] + L-Proline [extracellular space] → Sodium [cytosol] + L-Proline [cytosol]
   Genes: k141_11_8

39. Spermidine transport in via proton antiport
   H+ [extracellular space] + Spermidine [cytosol] → H+ [cytosol] + Spermidine [extracellular space]

40. Sucrose transport in via proton symport
   H+ [extracellular space] + Sucrose [extracellular space] → H+ [cytosol] + Sucrose [cytosol]
   Genes: k141_58_16

41. Uracil transport via facilated diffusion
   Uracil [extracellular space] ⇌ Uracil [cytosol]
   Genes: k141_36_57

42. Urea transport via facilitate diffusion
   Urea [extracellular space] ⇌ Urea [cytosol]
   Genes: k141_65_11

43. Ornithine transport via diffusion
   Ornithine [extracellular space] ⇌ Ornithine [cytosol]
   Genes: k141_23_23 or k141_64_156

44. Putrescine/ornithine antiporter
   Ornithine [cytosol] + Putrescine [extracellular space] ⇌ Ornithine [extracellular space] + Putrescine [cytosol]
   Genes: k141_23_23

45. Orntithine reversible transport in via proton symport
   H+ [extracellular space] + Ornithine [extracellular space] → H+ [cytosol] + Ornithine [cytosol]
   Genes: k141_47_14

Genes: k141_47_14, k141_65_10, k141_58_16, k141_40_8, k141_44_120, k141_27_21, k141_23_23, k141_64_156, k141_64_42, k141_44_96, k141_44_99, k141_55_12, k141_15_7, k141_65_11, k141_27_17, k141_23_7, k141_12_24, k141_64_50, k141_64_51, k141_46_3, k141_23_97, k141_23_89, k141_19_5, k141_36_24, k141_40_95, k141_36_63, k141_11_8, k141_36_57